One subsystem of iCS1224 (zoey-rw/soil_microbe_GEMs), a genome-scale metabolic model of an organism or community that the file does not name: 14 reactions and 20 genes.
The model file names no subsystems; reactions are grouped by the subsystem or pathway that their identifiers have in BiGG, VMH, KEGG or MetaCyc, so a group may be only a fragment of its pathway.

reaction | equation | compartment | EC | gene rule | PMID
phosphoenolpyruvate carboxykinase | ATP + Oxaloacetate -> ADP + CO2 + Phosphoenolpyruvate | cytosol_0 | 4.1.1.49 | RL_RS00185 | -
pyruvate kinase | ADP + Phosphoenolpyruvate + H+ -> ATP + Pyruvate | cytosol_0 | 2.7.1.40 | RL_RS20955 | -
acetolactone synthease - thiamine diphosphate acetaldehyde transferase | Pyruvate + TPP + H+ -> CO2 + 2-Hydroxyethyl-ThPP | cytosol_0 | 2.2.1.6 | RL_RS16715 and RL_RS16710 | -
pyruvate dehydrogenase complex E1 - thiamine diphosphate acetaldehyde transferase | Pyruvate + TPP + H+ -> CO2 + 2-Hydroxyethyl-ThPP | cytosol_0 | 2.2.1.6 | RL_RS11610 and RL_RS11605 | -
pyruvate dehydrogenase complex E1 - pyruvate dehydrogenase | Lipoamide + 2-Hydroxyethyl-ThPP <-> TPP + S-Acetyldihydrolipoamide | cytosol_0 | 1.2.4.1 | RL_RS11610 and RL_RS11605 | -
pyruvate dehydrogenase complex E2 - dihydrolipoyl transacetylase | CoA + S-Acetyldihydrolipoamide <-> Acetyl-CoA + Dihydrolipoamide | cytosol_0 | 2.3.1.12 | RL_RS11615 | -
phosphopyruvate hydratase - enolase | H2O + Phosphoenolpyruvate <-> 2-Phospho-D-glycerate | cytosol_0 | 4.2.1.11 | RL_RS11595 | -
phosphoglycerate mutase | 2-Phospho-D-glycerate <-> 3-Phosphoglycerate | cytosol_0 | 5.4.2.11 | RL_RS00945 and RL_RS05250 | -
phosphoglycerate kinase | ATP + 3-Phosphoglycerate <-> ADP + 1,3-Bisphospho-D-glycerate | cytosol_0 | 2.7.2.3 | RL_RS20700 | -
glyceraldehyde 3-phosphate dehydrogenase | NAD + Phosphate + Glyceraldehyde3-phosphate <-> NADH + H+ + 1,3-Bisphospho-D-glycerate | cytosol_0 | 1.2.1.12 | RL_RS20675 | -
triose phosphate isomerase | Glyceraldehyde3-phosphate <-> Glycerone-phosphate | cytosol_0 | 5.3.1.1 | RL_RS33970 | -
glucose-1-phosphate phosphomutase | Glucose-1-phosphate <-> D-glucose-6-phosphate | cytosol_0 | 5.4.2.2 | RL_RS21240 | -
Acetaldehyde:NAD+ oxidoreductase | H2O + NAD + Acetaldehyde -> NADH + Acetate + 2 H+ | cytosol_0 | 1.2.1.3 | RL_RS28630 or RL_RS21990 | -
acetyl-CoA synthetase | ATP + CoA + Acetate -> PPi + AMP + Acetyl-CoA | cytosol_0 | 6.2.1.1 | RL_RS27985 or RL_RS25385 or RL_RS04025 or RL_RS24320 | -

Genes: RL_RS16715, RL_RS16710, RL_RS11610, RL_RS11605, RL_RS00185, RL_RS33970, RL_RS11615, RL_RS20955, RL_RS11595, RL_RS20675, RL_RS20700, RL_RS00945, RL_RS05250, RL_RS21240, RL_RS27985, RL_RS25385, RL_RS04025, RL_RS24320, RL_RS28630, RL_RS21990

Subsystem: Glycolysis / Gluconeogenesis